Reactions with no subsystem in Mycoplasmoides pneumoniae 85084
Subsystem of 1263762.3 (emmamglass/PATHGENN), a genome-scale metabolic model of Mycoplasmoides pneumoniae 85084. It holds 61 reactions and 20 genes.
Gene identifiers with a prefix, such as mpn:MPN060, appear to be sequence matches in KEGG and can belong to other species.

1. Atp:L-Selenomethione S-Adenosyltransferase (rxn03264_c), EC 2.5.1.6
   Selenomethionine + H2O + ATP ⇌ Se-Adenosylselenomethionine + Phosphate + PPi + H+  (cytosol)
   Genes: mpn:MPN060

2. ATP:adenylylsulfate 3'-phosphotransferase (rxn03372_c), EC 2.7.1.25
   Adenylylselenate + ATP ⇌ 3'-Phosphoadenylylselenate + ADP + H+  (cytosol)
   Genes: bsym:CIT39_26695 or ppse:BN5_3491 or noa:BKM31_10935 or alus:STSP2_01044

3. [enzyme]-S-sulfanylcysteine:tRNA-uridine sulfurtransferase(ATP-hydrolysing) (rxn14132_c), EC 2.8.1.4
   tRNA uridine + C15812 + ATP ⇌ tRNA containing s2U + C15811 + PPi + AMP  (cytosol)
   Genes: mpn:MPN422

4. NADH:(quinone-acceptor) oxidoreductase (rxn06429_c), EC 1.6.5.2
   Vitamin K + NADH + H+ ⇌ Reduced Vitamin K + NAD  (cytosol)
   Genes: smd:Smed_3499

5. Carnitine O-Acetyltransferase (rxn19260_c), EC 2.3.1.7
   Acetyl-CoA + Carnitine ⇌ CoA + O-Acetylcarnitine  (cytosol)
   Genes: mpn:MPN114

6. dTDPglucose 4-epimerase (rxn32605_c), EC 5.1.3.2
   dTDPglucose ⇌ dTDP-galactose  (cytosol)
   Genes: mpn:MPN257

7. 3'(2'),5'-BISPHOSPHATE-NUCLEOTIDASE-RXN (rxn32810_c), EC 3.1.3.7
   Adenosine 3-5-bisphosphate + H2O → Phosphate + AMP  (cytosol)
   Genes: mpn:MPN140 or dat:HRM2_10850 or mpn:MPN549

8. glutathione-disulfide reductase (rxn34789_c), EC 1.8.1.7
   NADH + H+ + Oxidized glutathione ⇌ NAD + 2 GSH  (cytosol)
   Genes: cat:CA2559_02575

9. Purine-Nucleoside:Phosphate Ribosyltransferase (rxn01684_c), EC 2.4.2.1
   Purine + Ribose 1-phosphate → Nebularine + Phosphate  (cytosol)
   Genes: mpn:MPN062

10. Udp-N-Acetyl-D-Galactosamine:D-Glucuronyl-N-Acetyl-1,3-Beta-D-Galactosaminylproteoglycan Beta-1,4-N-Acetylgalactosaminyltransferase (rxn06741_c), EC 2.4.1.175
   D-Glucuronyl-N-acetyl-1,3-beta-D-galactosaminylproteoglycan + UDP-N-acetyl-D-galactosamine ⇌ N-Acetyl-beta-D-galactosaminyl-1,4-beta-D-glucuronyl-N-acetyl-1,3- beta-D-galactosaminylproteoglycan + UDP  (cytosol)
   Genes: pmu:PM0775

11. Alpha-D-Glucuronate:N-Acetyl-Beta-D-Galactosaminyl-(1->4)-Beta-D-Glucuronosyl-Proteoglycan 3-Beta-Glucuronosyltransferase (rxn07241_c), EC 2.4.1.226
   N-Acetyl-beta-D-galactosaminyl-(1->4)-beta-D- glucuronosylproteoglycan + UDPglucuronate ⇌ beta-D-Glucuronosyl-(1->3)-N-acetyl-beta-D-galactosaminyl-(1->4)- beta-D-glucuronosylproteoglycan + UDP  (cytosol)
   Genes: pmu:PM0775

12. Dihydrolipoamide Dehydrogenase (rxn38078_c), EC 1.8.1.4
   Dihydrolipoamide + NAD ⇌ NADH + H+ + Lipoamide  (cytosol)
   Genes: mpn:MPN390

13. PYRUVATEDECARB-RXN (rxn38276_c), EC 1.2.4.1
   Lipoamide + Pyruvate + H+ → S-Acetyldihydrolipoamide + CO2  (cytosol)
   Genes: mpn:MPN392 or mpn:MPN393

14. Monocarboxylic acid amide amidohydrolase (rxn06522_c), EC 3.5.1.4
   Monocarboxylic acid amide + H2O ⇌ NH3 + Carboxylic acid  (cytosol)
   Genes: lagg:B0E33_10030

15. Os03g0599800 protein (rxn21936_c), EC 5.4.99.30
   UDP-L-arabinofuranose ⇌ UDP-L-arabinose  (cytosol)
   Genes: mpn:MPN278

16. ATP:ammonia phosphotransferase (rxn14341_c), EC 2.7.3.8
   ATP + NH3 → Phosphoramidate + ADP + 2 H+  (cytosol)

17. phosphoramidate:hexose 1-phosphotransferase (rxn12157_c), EC 2.7.1.62
   D-Glucose + H+ + Phosphoramidate → NH3 + Glucose-1-phosphate  (cytosol)

18. Deoxycytidine kinase (rxn38867_c), EC 2.7.1.74
   dGTP + Deoxycytidine → ADP + H+ + dCMP  (cytosol)

19. rxn41952_c
   NADP + PPi + AMP + Allysine → L-2-Aminoadipate + ATP + NADPH  (cytosol)

20. Hydrogen Sulfide Nadp Oxidoreductase (rxn31408_c)
   H2S + 3 H2O + NADP → NADPH + 5 H+ + Sulfite  (cytosol)

21. FA_Synth (rxn30666_c)
   H2O + 7 ATP + 14 NADPH + 8 Acetyl-CoA + 6 H+ → 14 NADP + 7 ADP + 7 Phosphate + 8 CoA + Palmitate  (cytosol)

22. rxn11546 (rxn11546_c)
   Glycine → HCN + CO2 + 4 H+  (cytosol)

23. RXN-9771 (rxn25829_c)
   Iminoaspartate + H2O → NH3 + Oxaloacetate  (cytosol)

24. Lumped reaction for synthesis of pime (rxn10008_c)
   2 H2O + Pyruvate + Oxaloacetate + H+ → 3 O2 + Pimelate  (cytosol)

25. Glycerol-3-Phosphate: Acyl-Coa Acyltransferase (16:0) (rxn10202_c), EC 2.3.1.15
   H+ + Glycerol-3-phosphate + Palmitoyl-CoA → 1-hexadecanoyl-sn-glycerol 3-phosphate + CoA  (cytosol)

26. palmitoyl-1-acylglycerol-3-phosphate O-acyltransferase (rxn10211_c), EC 2.3.1.51
   Palmitoyl-CoA + 1-hexadecanoyl-sn-glycerol 3-phosphate → CoA + 1,2-dihexadecanoyl-sn-glycerol 3-phosphate  (cytosol)

27. Phosphatidate phosphatase (n-C16:0) (rxn09065_c), EC 3.1.3.4
   1,2-dihexadecanoyl-sn-glycerol 3-phosphate + H2O → Phosphate + H+ + 1,2-Diacyl-sn-glycerol dihexadecanoyl  (cytosol)

28. palmitoyl-UDP-glucosyltransferase (monoglucosyl) (rxn10280_c)
   1,2-Diacyl-sn-glycerol dihexadecanoyl + UDP-glucose → UDP + Monoglucosyl-1,2 dipalmitoylglycerol  (cytosol)

29. Lipid composition (lipid_rxn)
   0.005 Phosphatidylglycerophosphate ditetradecanoyl + 0.005 Phosphatidylglycerophosphate dihexadecanoyl + 0.005 Phosphatidylglycerol dioctadecanoyl + 0.005 Diglucosyl-1,2 dipalmitoylglycerol + 0.005 Diglucosyl-1,2 dimyristoylglycerol + 0.005 Monoglucosyl-1,2 dipalmitoylglycerol + 0.005 Monoglucosyl-1,2 dimyristoylglycerol → Lipid  (cytosol)

30. Biomass Reaction (biomass_GmNeg)
   0.4 Protein biosynthesis + 0.15 RNA transcription + 0.05 DNA replication + 0.05 Lipid + 0.2 Cofactor Pool + 20 H2O + 20 ATP → Biomass + 20 ADP + 20 Phosphate  (cytosol)

31. palmitoyl-UDP-glucosyltransferase (diglucosyl) (rxn10271_c)
   UDP-glucose + Monoglucosyl-1,2 dipalmitoylglycerol → UDP + Diglucosyl-1,2 dipalmitoylglycerol  (cytosol)

32. CDP-diacylglycerol synthetase (n-C16:0) (rxn08309_c), EC 2.7.7.41
   CTP + 1,2-dihexadecanoyl-sn-glycerol 3-phosphate → PPi + H+ + CDP-1,2-dihexadecanoylglycerol  (cytosol)

33. Phosphatidylglycerol synthase (n-C16:0) (rxn09111_c), EC 2.7.8.5
   CDP-1,2-dihexadecanoylglycerol + Glycerol-3-phosphate → CMP + Phosphatidylglycerophosphate dihexadecanoyl  (cytosol)

34. DNA replication (dna_rxn)
   dATP + 0.5 dCTP + TTP + 0.5 dGTP + 4 ATP + H2O → DNA replication + 4 ADP + 4 Phosphate + PPi  (cytosol)

35. rxn00574 (rxn00574_c)
   H2O + Nitrite → 3 H+ + Nitrate  (cytosol)

36. 4-amino-2-methyl-5-phosphomethylpyrimidine synthetase (rxn10095_c)
   AIR + H2O → 4-Amino-5-phosphomethyl-2-methylpyrimidine + 2 Formate + 4 H+  (cytosol)

37. acetyl-CoA carboxylase carboxyl transferase subunit alpha (rxn11196_c)
   H2O + ATP + CO2 + Acetyl-CoA → ADP + Phosphate + 2 H+ + Malonyl-CoA  (cytosol)

38. fatty-acyl-CoA synthase (n-C18:0CoA) (rxn09427_c)
   Malonyl-CoA + 2 NADPH + 3 H+ + Palmitoyl-CoA → H2O + 2 NADP + CoA + CO2 + strcoa  (cytosol)

39. Phosphatidylglycerol synthase (n-C18:0) (rxn09113_c), EC 2.7.8.5
   Glycerol-3-phosphate + CDP-1,2-dioctadecanoylglycerol → CMP + Phosphatidylglycerophosphate dioctadecanoyl  (cytosol)

40. phosphatidylglycerol phosphate phosphatase (n-C18:0) (rxn09106_c), EC 3.1.3.27
   Phosphatidylglycerophosphate dioctadecanoyl + H2O → Phosphate + H+ + Phosphatidylglycerol dioctadecanoyl  (cytosol)

41. Cofactor Pool (cofactor_rxn)
   0.005 BIOT + 0.005 Na+ + 0.005 Cl- + 0.005 PAN + 0.005 Pyridoxol + 0.005 Folate + 0.005 Nicotinamide + 0.005 ABEE + 0.005 Riboflavin + 0.005 Thiamin + 0.005 Co2+ + 0.005 Mn2+ + 0.005 Mg + 0.005 Ca2+ + 0.005 Fe2+ + 0.005 K+ + 0.005 Acetyl-CoA + 0.0005 CoA + 0.0005 FAD + 0.005 NAD + 0.005 NADH + 0.005 NADP + 0.005 NADPH + 0.005 ATP + 0.005 ADP + 0.5 Phosphate + 0.005 PPi + 0.005 GTP + 0.005 GDP → Cofactor Pool  (cytosol)

42. myristoyl-glycerol-3-phosphate O-acyltransferase (rxn10203_c), EC 2.3.1.15
   Glycerol-3-phosphate + Myristoyl-CoA → 1-tetradecanoyl-sn-glycerol 3-phosphate + CoA  (cytosol)

43. myristoyl-1-acylglycerol-3-phosphate O-acyltransferase (rxn10212_c), EC 2.3.1.51
   H+ + Myristoyl-CoA + 1-tetradecanoyl-sn-glycerol 3-phosphate → CoA + 1,2-ditetradecanoyl-sn-glycerol 3-phosphate  (cytosol)

44. CDP-diacylglycerol synthetase (n-C14:0) (rxn08307_c), EC 2.7.7.41
   1,2-ditetradecanoyl-sn-glycerol 3-phosphate + CTP → CDP-1,2-ditetradecanoylglycerol + PPi + H+  (cytosol)

45. Phosphatidylglycerol synthase (n-C14:0) (rxn09109_c), EC 2.7.8.5
   Glycerol-3-phosphate + CDP-1,2-ditetradecanoylglycerol → CMP + Phosphatidylglycerophosphate ditetradecanoyl  (cytosol)

46. Phosphatidate phosphatase (n-C14:0) (rxn09063_c), EC 3.1.3.4
   H2O + 1,2-ditetradecanoyl-sn-glycerol 3-phosphate → Phosphate + H+ + 1,2-Diacyl-sn-glycerol ditetradecanoyl  (cytosol)

47. myristoyl-UDP-glucosyltransferase (monoglucosyl) (rxn10281_c)
   1,2-Diacyl-sn-glycerol ditetradecanoyl + UDP-glucose → UDP + Monoglucosyl-1,2 dimyristoylglycerol  (cytosol)

48. myristoyl-UDP-glucosyltransferase (diglucosyl) (rxn10272_c)
   UDP-glucose + Monoglucosyl-1,2 dimyristoylglycerol → UDP + Diglucosyl-1,2 dimyristoylglycerol  (cytosol)

49. thiazole phosphate synthesis (rxn09310_c)
   ATP + L-Tyrosine + L-Cysteine + 1-deoxy-D-xylulose5-phosphate → 4-Methyl-5--2-phosphoethyl-thiazole + 4-Hydroxy-benzylalcohol + H2O + CO2 + PPi + AMP + L-Alanine + 2 H+  (cytosol)

50. Protein biosynthesis (protein_rxn)
   0.5 L-Asparagine + 0.05 L-Histidine + 0.5 L-Isoleucine + 0.5 L-Leucine + 0.5 L-Threonine + 0.05 L-Tryptophan + 0.5 L-Valine + 0.5 L-Alanine + 0.25 L-Arginine + 0.5 L-Aspartate + 0.05 L-Cysteine + 0.25 L-Glutamine + 0.5 L-Glutamate + 0.5 Glycine + 0.5 L-Lysine + 0.25 L-Methionine + 0.5 L-Phenylalanine + 0.25 L-Proline + 0.5 L-Serine + 0.25 L-Tyrosine + H2O + 20 ATP → Protein biosynthesis + 20 ADP + 20 Phosphate  (cytosol)

51. 4-hydroxy-benzyl-alcohol dehydrogenase (rxn12239_c)
   4-Hydroxy-benzylalcohol + NAD → p-Hydroxybenzaldehyde + NADH + H+  (cytosol)

52. rxn01267 (rxn01267_c)
   CO2 + Niacin → H+ + Quinolinate  (cytosol)

53. RNA transcription (rna_rxn)
   0.5 CTP + 0.5 UTP + 2 ATP + 0.5 GTP + H2O → RNA transcription + 2 ADP + 2 Phosphate + PPi  (cytosol)

54. aldehyde dehydrogenase (glyoxylate, NAD) (rxn05734_c)
   H2O + NAD + Glyoxalate → NADH + 2 H+ + Oxalate  (cytosol)

55. Hydrogen selenide:NADP+ oxidoreductase (rxn06418_c), EC 1.8.1.2
   3 H2O + 3 NADPH + Selenide → 3 NADP + 10 H+ + Selenite  (cytosol)

56. Sulfite Oxidase (rxn34006_c), EC 1.8.3.1
   Sulfate + H+ → 0.5 O2 + Sulfite  (cytosol)

57. Oxidative Phosphorylation (rxn33680_c)
   NADH + 0.5 O2 + ADP + Phosphate + 2 H+ → 2 H2O + ATP + NAD  (cytosol)

58. Amp:Thymidine 5'-Phosphotransferase (rxn01147_c), EC 2.7.1.114
   AMP + Thymidine → Adenosine + dTMP  (cytosol)

59. 1TRANSKETO-RXN (rxn30570_c), EC 2.2.1.1
   ribose-5-phosphate + L-Xylulose 5-phosphate → Glyceraldehyde3-phosphate + Sedoheptulose7-phosphate  (cytosol)

60. Pyrroline-5-Carboxylic Acid Dehydrogenase (rxn22005_c), EC 1.5.1.12
   NAD(P)+ + 2 H2O + 1-Pyrroline-5-carboxylate → NADH-P-OR-NOP + L-Glutamate + H+  (cytosol)

61. 4-Hydroxybenzoate 3-Monooxygenase [Nad(P)H] (rxn17079_c), EC 1.14.13.33
   O2 + H+ + 4-Hydroxybenzoate + NADH-P-OR-NOP → Protocatechuate + H2O + NAD(P)+  (cytosol)